Gut microbiome atlas model msp_0047: Cysteine and methionine metabolism
Organism: [Eubacterium] sp. CAG:115 (metagenomic species pangenome msp_0047)
36 reactions.
The model file names no subsystems; reactions are grouped by the subsystem or pathway that their identifiers have in BiGG, VMH, KEGG or MetaCyc, so a group may be only a fragment of its pathway.

1. serine O-acetyltransferase (rxn00423), EC 2.3.1.30
   Acetyl-CoA + L-Serine → CoA + O-Acetyl-L-serine  (cytosol)

2. O3-Acetyl-L-serine acetate-lyase (adding hydrogen sulfide) (rxn00649), EC 2.5.1.47, 2.5.1.65, 4.2.99.8
   H2S + O-Acetyl-L-serine → Acetate + H+ + L-Cysteine  (cytosol)

3. O-Acetyl-L-homoserine succinate-lyase (adding cysteine) (rxn02302), EC 2.5.1.49, 4.2.99.9
   L-Cysteine + O-Acetyl-L-homoserine ⇌ Acetate + Cystathionine  (cytosol)

4. L-Cysteine L-homocysteine-lyase (deaminating) (rxn00566), EC 4.1.99.1, 4.4.1.1, 4.4.1.8
   H2O + L-Cysteine → NH3 + Pyruvate + H2S  (cytosol)

5. L-Cystine Lysteine-lyase (deaminating) (rxn01735), EC 4.4.1.1, 4.4.1.8
   H2O + L-Cystine ⇌ NH3 + Pyruvate + Thiocysteine  (cytosol)

6. O-Acetyl-L-homoserine acetate-lyase (adding methanethiol) (rxn00952), EC 2.5.1.49, 4.2.99.8, 4.2.99.10
   H2S + O-Acetyl-L-homoserine → Acetate + H+ + Homocysteine  (cytosol)

7. S-Adenosyl-L-homocysteine hydrolase (rxn00141), EC 3.3.1.1
   Adenosine + Homocysteine → H2O + S-Adenosyl-homocysteine  (cytosol)

8. S-Adenosyl-L-homocysteine homocysteinylribohydrolase (rxn00143), EC 3.2.2.9
   H2O + S-Adenosyl-homocysteine ⇌ Adenine + S-Ribosylhomocysteine  (cytosol)

9. 5'-Methylthioadenosine:orthophosphate (rxn01022), EC 2.4.2.28
   Phosphate + H+ + 5-Methylthioadenosine ⇌ Adenine + methylthioribose-1-phosphate  (cytosol)

10. 5-Methylthio-5-deoxy-D-ribose-1-phosphate ketol-isomerase (rxn03057), EC 5.3.1.23
   methylthioribose-1-phosphate ⇌ methylthioribulose-1-phosphate  (cytosol)

11. S-Methyl-5-thio-D-ribulose-1-phosphate hydro-lyase (rxn05104), EC 4.2.1.109
   methylthioribulose-1-phosphate → H2O + 2,3-diketo5-methylthio-1-phosphopentane  (cytosol)

12. 2,3-diketo-5-methylthiopentyl-1-phosphate enolase (rxn05105), EC 3.1.3.77
   2,3-diketo5-methylthio-1-phosphopentane ⇌ H+ + 2-Hydroxy-3-keto-5-methylthiopentenyl-1-phosphate  (cytosol)

13. 2-hydroxy-3-keto-5-methylthiopentenyl-1-phosphate phophatase (rxn05106), EC 3.1.3.77
   H2O + 2-Hydroxy-3-keto-5-methylthiopentenyl-1-phosphate → Phosphate + H+ + 1,2-dihydroxy-3-keto-5-methylthiopentene  (cytosol)

14. 1,2-dihydroxy-5-(methylthio)pent-1-en-3-one:oxygen oxidoreductase (rxn05092), EC 1.13.11.54
   O2 + 1,2-dihydroxy-3-keto-5-methylthiopentene → Formate + H+ + 4-methylthio 2-oxobutyrate  (cytosol)

15. 2-keto-4-methylthiobutyrate transamination (rxn05108), EC 2.6.1.5, 2.6.1.57
   L-Glutamate + 4-methylthio 2-oxobutyrate ⇌ 2-Oxoglutarate + L-Methionine  (cytosol)

16. L-Cysteine:2-oxoglutarate aminotransferase (rxn00647), EC 2.6.1.3, 2.6.1.1
   2-Oxoglutarate + L-Cysteine ⇌ L-Glutamate + Mercaptopyruvate  (cytosol)

17. L-Cysteate:2-oxoglutarate aminotransferase (rxn01757), EC 2.6.1.1
   2-Oxoglutarate + L-Cysteate ⇌ L-Glutamate + 3-Sulfopyruvate  (cytosol)

18. 3-Sulfino-L-alanine:2-oxoglutarate aminotransferase (rxn01906), EC 2.6.1.1
   L-Glutamate + 3-Sulfinopyruvate → 2-Oxoglutarate + 3-Sulfinoalanine  (cytosol)

19. (R)-2-hydroxyacid:NAD+ oxidoreductase (rxn04934), EC 1.1.1.272
   NADH + H+ + 3-Sulfopyruvate → NAD + (2R)-3-Sulfolactate  (cytosol)

20. ATP:L-methione S-adenosyltransferase (rxn00126), EC 2.5.1.6
   H2O + ATP + L-Methionine ⇌ Phosphate + PPi + S-Adenosyl-L-methionine  (cytosol)

21. S-Adenosyl-L-methionine carboxy-lyase (rxn00127), EC 4.1.1.50
   S-Adenosyl-L-methionine + H+ → CO2 + S-Adenosylmethioninamine  (cytosol)

22. S-Adenosylmethioninamine:putrescine 3-aminopropyltransferase (rxn01406), EC 2.5.1.16
   Putrescine + S-Adenosylmethioninamine → H+ + 5-Methylthioadenosine + Spermidine  (cytosol)

23. S-Adenosylmethioninamine:putrescine 3-aminopropyltransferase (rxn02061), EC 2.5.1.16, 2.5.1.22
   Spermidine + S-Adenosylmethioninamine → H+ + 5-Methylthioadenosine + Spermine  (cytosol)

24. S-Adenosyl-L-methionine:DNA (cytosine-5-)-methyltransferase (rxn06799), EC 2.1.1.37
   S-Adenosyl-L-methionine + DNA cytosine → S-Adenosyl-homocysteine + H+ + DNA 5-methylcytosine  (cytosol)

25. L-Methionine methanethiol-lyase (deaminating) (rxn00456), EC 4.4.1.11
   H2O + L-Methionine ⇌ NH3 + 2-Oxobutyrate + MTTL  (cytosol)

26. 5-Methyltetrahydrofolate:L-homocysteine S-methyltransferase (rxn00693), EC 2.1.1.13, 2.1.1.14
   5-Methyltetrahydrofolate + Homocysteine → L-Methionine + Tetrahydrofolate  (cytosol)

27. 5-Methyltetrahydropteroyltri-L-glutamate:L-homocysteine (rxn03052), EC 2.1.1.14
   5-Methyltetrahydropteroyltri-L-glutamate + Homocysteine → L-Methionine + Tetrahydropteroyltri-L-glutamate  (cytosol)

28. O-Succinyl-L-homoserine succinate-lyase (adding cysteine) (rxn05957), EC 2.5.1.48, 4.2.99.9, 2.5.1.-
   H2S + O-Succinyl-L-homoserine → Succinate + H+ + Homocysteine  (cytosol)

29. L-Cysteine:oxygen oxidoreductase (rxn00645), EC 1.13.11.20
   O2 + L-Cysteine → H+ + 3-Sulfinoalanine  (cytosol)

30. L-Serine hydro-lyase (deaminating) (rxn00426), EC 4.3.1.17
   L-Serine ⇌ H2O + Dehydroalanine  (cytosol)

31. Acetyl-CoA:L-homoserine O-acetyltransferase (rxn01303), EC 2.3.1.31
   Acetyl-CoA + L-Homoserine → CoA + O-Acetyl-L-homoserine  (cytosol)

32. O-Acetyl-L-homoserine acetate-lyase (adding methanethiol) (rxn06078), EC 2.5.1.49
   H2S2O3 + O-Acetyl-L-homoserine + trdrd → Acetate + Sulfite + Homocysteine + trdox  (cytosol)

33. Succinyl-CoA:L-homoserine O-succinyltransferase (rxn01304), EC 2.3.1.46
   Succinyl-CoA + L-Homoserine → CoA + O-Succinyl-L-homoserine  (cytosol)

34. O-Succinyl-L-homoserine succinate-lyase (adding cysteine) (rxn00740), EC 2.5.1.48, 4.2.99.9
   H2O + O-Succinyl-L-homoserine → NH3 + Succinate + H+ + 2-Oxobutyrate  (cytosol)

35. D-Cysteine sulfide-lyase (deaminating) (rxn01365), EC 4.4.1.15
   H2O + D-Cysteine → NH3 + Pyruvate + H2S  (cytosol)

36. L-cysteate bisulfite-lyase (deaminating) (rxn07450), EC 4.4.1.25
   H2O + L-Cysteate → NH3 + Pyruvate + Sulfite  (cytosol)